One subsystem of Astrocyte with PAP GSMM (SchroederLabWSU/ecMMU1868-TPS), a genome-scale metabolic model of Mus musculus: 6163 reactions and 291 genes (part 1 of 38).

1. Transport of 11-Deoxycortisol, Extracellular
   11-Deoxycortisol [cytoplasm] + Adenosine Triphosphate [cytoplasm] + Water [cytoplasm] + 0.674626 prot_A0A0G2JF49 [cytoplasm] → 11-Deoxycortisol [extracellular] + Adenosine Diphosphate [cytoplasm] + Proton [cytoplasm] + Orthophosphate [cytoplasm]
   Genes: Abcb1b

2. Transport of 11-Deoxycorticosterone, Extracellular
   11-Deoxycorticosterone [cytoplasm] + Adenosine Triphosphate [cytoplasm] + Water [cytoplasm] + 0.674626 prot_A0A0G2JF49 [cytoplasm] → 11-Deoxycorticosterone [extracellular] + Adenosine Diphosphate [cytoplasm] + Proton [cytoplasm] + Orthophosphate [cytoplasm]
   Genes: Abcb1b

3. Transport of 12 Hydroxy Arachidonic Acid, Extracellular Space, Active Transport
   12 Hydroxy Arachidonic Acid [cytoplasm] + Adenosine Triphosphate [cytoplasm] + Water [cytoplasm] → 12 Hydroxy Arachidonic Acid [extracellular] + Adenosine Diphosphate [cytoplasm] + Proton [cytoplasm] + Orthophosphate [cytoplasm]

4. Transport of 17Alpha-Hydroxypregnenolone, Extracellular
   17Alpha-Hydroxypregnenolone [cytoplasm] + Adenosine Triphosphate [cytoplasm] + Water [cytoplasm] + 3283.33 prot_A0A0G2JF49 [cytoplasm] → 17Alpha-Hydroxypregnenolone [extracellular] + Adenosine Diphosphate [cytoplasm] + Proton [cytoplasm] + Orthophosphate [cytoplasm]
   Genes: Abcb1b

5. Transport of 17Alpha-Hydroxyprogesterone, Extracellular
   17Alpha-Hydroxyprogesterone [cytoplasm] + Adenosine Triphosphate [cytoplasm] + Water [cytoplasm] + 4455.95 prot_A0A0G2JF49 [cytoplasm] → 17Alpha-Hydroxyprogesterone [extracellular] + Adenosine Diphosphate [cytoplasm] + Proton [cytoplasm] + Orthophosphate [cytoplasm]
   Genes: Abcb1b

6. Transport of 18 Hydroxy Arachidonic Acid, Extracellular Space, Active Transport
   18 Hydroxy Arachidonic Acid [cytoplasm] + Adenosine Triphosphate [cytoplasm] + Water [cytoplasm] → 18 Hydroxy Arachidonic Acid [extracellular] + Adenosine Diphosphate [cytoplasm] + Proton [cytoplasm] + Orthophosphate [cytoplasm]

7. Transport As Vitamin D
   Calcitriol [extracellular] + 30.8863 prot_F7C5U2 [cytoplasm] → Calcitriol [cytoplasm]
   Genes: Scarb1

8. Transport As Vitamin D
   Calcitriol [extracellular] + 316.023 prot_A0A0G2JFB7 [cytoplasm] → Calcitriol [cytoplasm]
   Genes: Cd36

9. Transport As Vitamin D
   Calcitriol [extracellular] + 77.3394 prot_Z4YJC9 [cytoplasm] → Calcitriol [cytoplasm]
   Genes: Npc1l1

10. 24,25-Dihydroxyvitamin D2 transport from cytoplasm
   24R,25-Dihyoxyvitamin D2 [cytoplasm] → 24R,25-Dihyoxyvitamin D2 [extracellular]
   MetaNetX MNXR94733

11. 24,25-Dihydroxyvitamin D3 transport from cytoplasm
   (24R)-24,25-Dihydroxycalciol [cytoplasm] → (24R)-24,25-Dihydroxycalciol [extracellular]
   MetaNetX MNXR94734

12. 25-hydroxyvitamin D2 transport from cytoplasm
   25-Hydroxyvitamin D2 [cytoplasm] → 25-Hydroxyvitamin D2 [extracellular]
   MetaNetX MNXR94737

13. 25-hydroxyvitamin D3 transport from cytoplasm
   Calcidiol [cytoplasm] → Calcidiol [extracellular]
   MetaNetX MNXR94739

14. Transport of 2-Methyl-3-Hydroxy-Butyrate, Extracellular
   2-Methyl-3-Hydroxy-Butyrate [cytoplasm] → 2-Methyl-3-Hydroxy-Butyrate [extracellular]

15. Transport of 2-Methyl-3-Hydroxy-Valerate
   2-Methyl-3-Hydroxy-Valerate [cytoplasm] → 2-Methyl-3-Hydroxy-Valerate [extracellular]

16. Transport of 3-Hydroxy-3-Methyl-Glutarate
   3-Hydroxy-3-Methyl-Glutarate [cytoplasm] → 3-Hydroxy-3-Methyl-Glutarate [extracellular]

17. Transport of 3-Hydroxy-Adipate, Extracellular
   3-Hydroxy-Adipate [cytoplasm] → 3-Hydroxy-Adipate [extracellular]

18. Transport of 3-Hydroxy-Isovalerate, Extracellular
   3-Hydroxyisovaleric Acid [cytoplasm] → 3-Hydroxyisovaleric Acid [extracellular]

19. Transport of 3-Methyl-Glutaconate, Extracellular
   3-Methyl-Glutaconate [cytoplasm] → 3-Methyl-Glutaconate [extracellular]

20. Transport of 3-Methyl-Glutarate
   3-Methyl-Glutarate [cytoplasm] → 3-Methyl-Glutarate [extracellular]

21. Transport 3-Methoxy-4-Hydroxymandelate, Extracellular
   3-Methoxy-4-Hydroxymandelate [cytoplasm] → 3-Methoxy-4-Hydroxymandelate [extracellular]

22. Secretion of 3-Methyl-Thio-Propionate
   3-Methyl-Thio-Propionate [cytoplasm] → 3-Methyl-Thio-Propionate [extracellular]

23. Transport of 3-Hydroxy-Sebacic Acid, Extracellular
   3-Hydroxy-Sebacic Acid [cytoplasm] → 3-Hydroxy-Sebacic Acid [extracellular]

24. Transport of 3-Hydoxy-Suberic Acid, Extracellular
   3-Hydoxy-Suberic Acid [cytoplasm] → 3-Hydoxy-Suberic Acid [extracellular]

25. Transport of 4-S-Glutathionyl-5, 6-Dihydroxyindoline
   4-S-Glutathionyl-5,6-Dihydroxyindoline [cytoplasm] + Adenosine Triphosphate [cytoplasm] + Water [cytoplasm] → 4-S-Glutathionyl-5,6-Dihydroxyindoline [extracellular] + Adenosine Diphosphate [cytoplasm] + Proton [cytoplasm] + Orthophosphate [cytoplasm]

26. Transport of 4-Hydroxybenzoate, Extracellular Space
   4-Hydroxybenzoate [cytoplasm] → 4-Hydroxybenzoate [extracellular]

27. Transport of 4-Hydroxy-Butyrate, Extracellular
   4-Hydroxy-Butyrate [cytoplasm] → 4-Hydroxy-Butyrate [extracellular]

28. 4-Pyridoxal secretion
   4-Pyridoxate [cytoplasm] + Adenosine Triphosphate [cytoplasm] + Water [cytoplasm] → 4-Pyridoxate [extracellular] + Adenosine Diphosphate [cytoplasm] + Proton [cytoplasm] + Orthophosphate [cytoplasm]
   MetaNetX MNXR95053

29. Glucuronidated compound transport
   5Alpha-Dihydrotestosterone Glucuronide [cytoplasm] + Adenosine Triphosphate [cytoplasm] + Water [cytoplasm] + 3.86506 prot_Q3UDM1 [cytoplasm] → 5Alpha-Dihydrotestosterone Glucuronide [extracellular] + Adenosine Diphosphate [cytoplasm] + Proton [cytoplasm] + Orthophosphate [cytoplasm]
   Genes: Abcc1
   MetaNetX MNXR95056

30. Transport of 5, 8, 11, 14, 17-Eicosapentenoic Acid, Extracellular Space
   5,8,11,14,17-Eicosapentenoic Acid [cytoplasm] + Adenosine Triphosphate [cytoplasm] + Water [cytoplasm] → 5,8,11,14,17-Eicosapentenoic Acid [extracellular] + Adenosine Diphosphate [cytoplasm] + Proton [cytoplasm] + Orthophosphate [cytoplasm]

31. 5-Hydroxy-L-Tryptophan Secretion via Secretory Vesicle (ATP Driven)
   5-Hydroxy-L-Tryptophan [cytoplasm] + Adenosine Triphosphate [cytoplasm] + Water [cytoplasm] + 282.748 prot_Q8BKW3 [cytoplasm] → 5-Hydroxy-L-Tryptophan [extracellular] + Adenosine Diphosphate [cytoplasm] + Proton [cytoplasm] + Orthophosphate [cytoplasm]
   Genes: Slc18a1

32. 5-Hydroxy-L-Tryptophan Secretion via Secretory Vesicle (ATP Driven)
   5-Hydroxy-L-Tryptophan [cytoplasm] + Adenosine Triphosphate [cytoplasm] + Water [cytoplasm] + 321.446 prot_Q66L40 [cytoplasm] → 5-Hydroxy-L-Tryptophan [extracellular] + Adenosine Diphosphate [cytoplasm] + Proton [cytoplasm] + Orthophosphate [cytoplasm]
   Genes: Slc18a2

33. Transport of 5-Hydroxy-Hexanoate, Extracellular
   5-Hydroxyhexanoic Acid [cytoplasm] → 5-Hydroxyhexanoic Acid [extracellular]

34. 6-Hydroxymelatonin Diffusion, Cytosol
   6-Hydroxymelatonin [cytoplasm] → 6-Hydroxymelatonin [extracellular]

35. Transport of 7-Hydroxy-Octanoate, Extracellular
   7-Hydroxy-Octanoate [cytoplasm] → 7-Hydroxy-Octanoate [extracellular]

36. L arabinitol transport via passive diffusion
   L-Arabinitol [cytoplasm] → L-Arabinitol [extracellular]
   MetaNetX MNXR95190

37. N-Acetylgalactosamine Export
   N-Acetyl-D-Galactosamine [cytoplasm] → N-Acetyl-D-Galactosamine [extracellular]

38. Acid phosphatase  extracellular  secreted, EC 3.1.3.102, 3.1.3.2
   Flavin Mononucleotide [extracellular] + Water [extracellular] + 0.00932349 prot_Q4VAI2 [cytoplasm] → Orthophosphate [extracellular] + Riboflavin [extracellular]
   Genes: Acp1
   Rhea 35587, 35588; KEGG R00548; MetaNetX MNXR95393

39. Riboflavin transport (ATP dependent)
   Adenosine Triphosphate [cytoplasm] + Water [cytoplasm] + 11.0166 prot_Q9D6X5 [cytoplasm] + Riboflavin [extracellular] → Adenosine Diphosphate [cytoplasm] + Proton [cytoplasm] + Orthophosphate [cytoplasm] + Riboflavin [cytoplasm]
   Genes: Slc52a3
   MetaNetX MNXR104031

40. Riboflavin transport out (ATP dependent)
   Adenosine Triphosphate [cytoplasm] + Water [cytoplasm] + 23.9782 prot_Q9D8F3 [cytoplasm] + Riboflavin [cytoplasm] → Adenosine Diphosphate [cytoplasm] + Proton [cytoplasm] + Orthophosphate [cytoplasm] + Riboflavin [extracellular]
   Genes: Slc52a2
   MetaNetX MNXR104032

41. Postulated transport reaction
   Riboflavin [extracellular] → Riboflavin [cytoplasm]
   Rhea 35015, 35016; MetaNetX MNXR104033

42. Postulated transport reaction (reversible)
   Riboflavin [cytoplasm] → Riboflavin [extracellular]
   Rhea 35015, 35016; MetaNetX MNXR104033

43. Acid phosphatase  extracellular  secreted, EC 3.1.3.102, 3.1.3.2
   Flavin Mononucleotide [extracellular] + Water [extracellular] + 0.00744333 prot_F8VQM0 [cytoplasm] → Orthophosphate [extracellular] + Riboflavin [extracellular]
   Genes: Akp3
   Rhea 35587, 35588; KEGG R00548; MetaNetX MNXR95393

44. Secretion of N-Acetyl-Tyrosine
   N-Acetyl-Tyrosine [cytoplasm] → N-Acetyl-Tyrosine [extracellular]

45. ADPribose transport
   Adenosine-5'-Diphosphate-Ribose [extracellular] + 0.165074 prot_P56528 [cytoplasm] → Adenosine-5'-Diphosphate-Ribose [cytoplasm]
   Genes: Cd38
   MetaNetX MNXR95481

46. Glucuronidated compound transport
   3Alpha-Hydroxy-5Beta-Androstan-17-One 3-Glucosiduronic Acid [cytoplasm] + Adenosine Triphosphate [cytoplasm] + Water [cytoplasm] + 4.97839 prot_Q3UDM1 [cytoplasm] → Adenosine Diphosphate [cytoplasm] + 3Alpha-Hydroxy-5Beta-Androstan-17-One 3-Glucosiduronic Acid [extracellular] + Proton [cytoplasm] + Orthophosphate [cytoplasm]
   Genes: Abcc1
   MetaNetX MNXR95623

47. Transport of Alanylalanine by the apical PEPT1 amino acid transporters across the brush border cells of the enterocytes of the intestine and renal cells
   D-Alanyl-D-Alanine [extracellular] + Proton [extracellular] + 3.98352 prot_Q14BA3 [cytoplasm] → D-Alanyl-D-Alanine [cytoplasm] + Proton [cytoplasm]
   Genes: Slc15a1
   MetaNetX MNXR95676

48. Hydrolysis of Alanylalanine
   D-Alanyl-D-Alanine + Water + 0.310587 prot_Q3TMU4 → 2 L-Alanine  (cytoplasm)
   Genes: Cndp1
   MetaNetX MNXR95674

49. Hydrolysis of Alanylalanine (reversible)
   2 L-Alanine + 0.238265 prot_Q3TMU4 → D-Alanyl-D-Alanine + Water  (cytoplasm)
   Genes: Cndp1
   MetaNetX MNXR95674

50. Hydrolysis of Alanylalanine
   D-Alanyl-D-Alanine + Water + 0.000113497 prot_A0A494B9S3 → 2 L-Alanine  (cytoplasm)
   Genes: Cndp2
   MetaNetX MNXR95674

51. Hydrolysis of Alanylalanine (reversible)
   2 L-Alanine + 0.000113497 prot_A0A494B9S3 → D-Alanyl-D-Alanine + Water  (cytoplasm)
   Genes: Cndp2
   MetaNetX MNXR95674

52. L-alanine/glutamine reversible exchange (reversible)
   L-Alanine [cytoplasm] + L-Glutamine [extracellular] + 0.314525 prot_P10852 [cytoplasm] + 0.310276 prot_P63115 [cytoplasm] → L-Alanine [extracellular] + L-Glutamine [cytoplasm]
   Genes: Slc3a2 and Slc7a10
   MetaNetX MNXR95689

53. Exit of hydroxy-proline across the basolateral surface of enterocytes
   Trans-4-Hydroxy-L-Proline [cytoplasm] + L-Alanine [extracellular] + Sodium [extracellular] + 13.3997 prot_Q3US35 [cytoplasm] → Trans-4-Hydroxy-L-Proline [extracellular] + L-Alanine [cytoplasm] + Sodium [cytoplasm]
   Genes: Slc1a4
   MetaNetX MNXR95021

54. Transport of trans-4-hydroxy-L-proline
   Trans-4-Hydroxy-L-Proline [extracellular] → Trans-4-Hydroxy-L-Proline [mitochondrion]
   MetaNetX MNXR95022

55. Transport of trans-4-hydroxy-L-proline (reversible)
   Trans-4-Hydroxy-L-Proline [mitochondrion] → Trans-4-Hydroxy-L-Proline [extracellular]
   MetaNetX MNXR95022

56. Transport of L-OH-Proline by the apical IMINO amino acid transporters in kidney and intestine
   Trans-4-Hydroxy-L-Proline [extracellular] + Chloride [extracellular] + 2 Sodium [extracellular] + 1.7738 prot_Q8VDB9 [cytoplasm] + 0.671963 prot_Q9ESG4 [cytoplasm] → Trans-4-Hydroxy-L-Proline [cytoplasm] + Chloride [cytoplasm] + 2 Sodium [cytoplasm]
   Genes: Slc6a20a and Cltrn
   MetaNetX MNXR95046

57. Transport of 3-Ureidopropionate (reversible)
   N-Carbamoyl-Beta-Alaninate [cytoplasm] + Chloride [cytoplasm] + 2 Sodium [cytoplasm] → N-Carbamoyl-Beta-Alaninate [extracellular] + Chloride [extracellular] + 2 Sodium [extracellular]

58. Transport of 3-Ureidopropionate
   N-Carbamoyl-Beta-Alaninate [extracellular] + Proton [extracellular] → N-Carbamoyl-Beta-Alaninate [cytoplasm] + Proton [cytoplasm]

59. Transport of 3-Ureidopropionate (reversible)
   N-Carbamoyl-Beta-Alaninate [cytoplasm] + Proton [cytoplasm] → N-Carbamoyl-Beta-Alaninate [extracellular] + Proton [extracellular]

60. Transport of 3-Ureidopropionate
   N-Carbamoyl-Beta-Alaninate [extracellular] + Chloride [extracellular] + 2 Sodium [extracellular] → N-Carbamoyl-Beta-Alaninate [cytoplasm] + Chloride [cytoplasm] + 2 Sodium [cytoplasm]

61. Transport of 3-Ureidopropionate (reversible)
   N-Carbamoyl-Beta-Alaninate [cytoplasm] → N-Carbamoyl-Beta-Alaninate [extracellular]

62. Transport of 3-Ureidopropionate
   N-Carbamoyl-Beta-Alaninate [extracellular] → N-Carbamoyl-Beta-Alaninate [cytoplasm]

63. Betaine Transport by Bgt (reversible)
   Chloride [cytoplasm] + Glycine Betaine [cytoplasm] + Sodium [cytoplasm] + 1.021 prot_P31651 [cytoplasm] → Chloride [extracellular] + Glycine Betaine [extracellular] + Sodium [extracellular]
   Genes: Slc6a12

64. Transport of L-Alanine into the intestinal cells by ATB0 transporter
   L-Alanine [extracellular] + Chloride [extracellular] + 2 Sodium [extracellular] + 9.64522 prot_Q9JMA9 [cytoplasm] → L-Alanine [cytoplasm] + Chloride [cytoplasm] + 2 Sodium [cytoplasm]
   Genes: Slc6a14
   MetaNetX MNXR95681

65. L-alanine/glycine reversible exchange (reversible)
   L-Alanine [cytoplasm] + Glycine [extracellular] + 0.392377 prot_P10852 [cytoplasm] + 0.387076 prot_P63115 [cytoplasm] → L-Alanine [extracellular] + Glycine [cytoplasm]
   Genes: Slc7a10 and Slc3a2
   MetaNetX MNXR95691

66. L-alanine/L-asparagine Na-dependent exchange (Ala-L in)
   L-Alanine [extracellular] + L-Asparagine [cytoplasm] + Sodium [extracellular] + 5.17591 prot_Q3UFR4 [cytoplasm] → L-Alanine [cytoplasm] + L-Asparagine [extracellular] + Sodium [cytoplasm]
   Genes: Slc1a5
   MetaNetX MNXR95680

67. Transport of Alanine via Pat4 (reversible)
   L-Alanine [cytoplasm] + 98.6689 prot_Q8CH36 [cytoplasm] → L-Alanine [extracellular]
   Genes: Slc36a4

68. Alanine Transport by B0At3
   L-Alanine [extracellular] + Chloride [extracellular] + Sodium [extracellular] + 0.352637 prot_O88576 [cytoplasm] + 0.127701 prot_Q9ESG4 [cytoplasm] → L-Alanine [cytoplasm] + Chloride [cytoplasm] + Sodium [cytoplasm]
   Genes: Slc6a18 and Cltrn

69. L alanine reversible transport via proton symport (reversible)
   L-Alanine [cytoplasm] + Proton [cytoplasm] + 1.21764 prot_Q8BHK3 [cytoplasm] → L-Alanine [extracellular] + Proton [extracellular]
   Genes: Slc36a2
   Rhea 29443, 29444; MetaNetX MNXR95704

70. L-alanine/L-cysteine Na-dependent exchange (Ala-L in)
   L-Alanine [extracellular] + L-Cysteine [cytoplasm] + Sodium [extracellular] + 13.3997 prot_Q3US35 [cytoplasm] → L-Alanine [cytoplasm] + L-Cysteine [extracellular] + Sodium [cytoplasm]
   Genes: Slc1a4
   MetaNetX MNXR95683

71. L alanine reversible transport via proton symport (reversible)
   L-Alanine [cytoplasm] + Proton [cytoplasm] + 5.15124 prot_Q8K4D3 [cytoplasm] → L-Alanine [extracellular] + Proton [extracellular]
   Genes: Slc36a1
   Rhea 29443, 29444; MetaNetX MNXR95704

72. L-alanine/L-cysteine Na-dependent exchange (Ala-L in)
   L-Alanine [extracellular] + L-Cysteine [cytoplasm] + Sodium [extracellular] + 5.17591 prot_Q3UFR4 [cytoplasm] → L-Alanine [cytoplasm] + L-Cysteine [extracellular] + Sodium [cytoplasm]
   Genes: Slc1a5
   MetaNetX MNXR95683

73. Alanine transport (Na, H coupled) (reversible)
   L-Alanine [cytoplasm] + Proton [extracellular] + 2 Sodium [cytoplasm] + 43.6163 prot_Q3U1J0 [cytoplasm] → L-Alanine [extracellular] + Proton [cytoplasm] + 2 Sodium [extracellular]
   Genes: Slc38a5
   MetaNetX MNXR95705

74. L-alanine/L-glutamine Na-dependent exchange (Ala-L in)
   L-Alanine [extracellular] + L-Glutamine [cytoplasm] + Sodium [extracellular] + 2.86207 prot_Q3UFR4 [cytoplasm] → L-Alanine [cytoplasm] + L-Glutamine [extracellular] + Sodium [cytoplasm]
   Genes: Slc1a5
   MetaNetX MNXR95688

75. Alanine transport (Na, H coupled) (reversible)
   L-Alanine [cytoplasm] + Proton [extracellular] + 2 Sodium [cytoplasm] + 7.04674 prot_Q9DCP2 [cytoplasm] → L-Alanine [extracellular] + Proton [cytoplasm] + 2 Sodium [extracellular]
   Genes: Slc38a3
   MetaNetX MNXR95705

76. L-alanine/glutamine reversible exchange
   L-Alanine [extracellular] + L-Glutamine [cytoplasm] + 0.314525 prot_P10852 [cytoplasm] + 0.310276 prot_P63115 [cytoplasm] → L-Alanine [cytoplasm] + L-Glutamine [extracellular]
   Genes: Slc3a2 and Slc7a10
   MetaNetX MNXR95689

77. L-alanine/L-asparagine Na-dependent exchange (Asn-L in)
   L-Alanine [cytoplasm] + L-Asparagine [extracellular] + Sodium [extracellular] + 5.17591 prot_Q3UFR4 [cytoplasm] → L-Alanine [extracellular] + L-Asparagine [cytoplasm] + Sodium [cytoplasm]
   Genes: Slc1a5
   MetaNetX MNXR96052

78. L-alanine/glycine reversible exchange
   L-Alanine [extracellular] + Glycine [cytoplasm] + 0.392377 prot_P10852 [cytoplasm] + 0.387076 prot_P63115 [cytoplasm] → L-Alanine [cytoplasm] + Glycine [extracellular]
   Genes: Slc7a10 and Slc3a2
   MetaNetX MNXR95691

79. L-alanine/L-cysteine Na-dependent exchange (Cys-L in)
   L-Alanine [cytoplasm] + L-Cysteine [extracellular] + Sodium [extracellular] + 13.3997 prot_Q3US35 [cytoplasm] → L-Alanine [extracellular] + L-Cysteine [cytoplasm] + Sodium [cytoplasm]
   Genes: Slc1a4
   MetaNetX MNXR96987

80. Transport of Alanine via Pat4
   L-Alanine [extracellular] + 98.6689 prot_Q8CH36 [cytoplasm] → L-Alanine [cytoplasm]
   Genes: Slc36a4

81. L-alanine/L-cysteine Na-dependent exchange (Cys-L in)
   L-Alanine [cytoplasm] + L-Cysteine [extracellular] + Sodium [extracellular] + 5.17591 prot_Q3UFR4 [cytoplasm] → L-Alanine [extracellular] + L-Cysteine [cytoplasm] + Sodium [cytoplasm]
   Genes: Slc1a5
   MetaNetX MNXR96987

82. L-alanine/L-serine Na-dependent exchange (Ala-L in)
   L-Alanine [extracellular] + Sodium [extracellular] + 13.3997 prot_Q3US35 [cytoplasm] + L-Serine [cytoplasm] → L-Alanine [cytoplasm] + Sodium [cytoplasm] + L-Serine [extracellular]
   Genes: Slc1a4
   MetaNetX MNXR95694

83. Transport of L-Cystine into the cell in exchange for L-Alanine by b0,+AT transporter at the apical surfaces of the membranes of small intestine and renal cells.
   L-Alanine [cytoplasm] + L-Cystine [extracellular] + 0.0821828 prot_F7AUJ6 [cytoplasm] + 2.19826 prot_O55093 [cytoplasm] → L-Alanine [extracellular] + L-Cystine [cytoplasm]
   Genes: Slc7a9 and Slc3a1
   MetaNetX MNXR97011

84. L-alanine/L-serine Na-dependent exchange (Ala-L in)
   L-Alanine [extracellular] + Sodium [extracellular] + 5.17591 prot_Q3UFR4 [cytoplasm] + L-Serine [cytoplasm] → L-Alanine [cytoplasm] + Sodium [cytoplasm] + L-Serine [extracellular]
   Genes: Slc1a5
   MetaNetX MNXR95694

85. L-alanine/L-glutamine Na-dependent exchange (Gln-L in)
   L-Alanine [cytoplasm] + L-Glutamine [extracellular] + Sodium [extracellular] + 2.86207 prot_Q3UFR4 [cytoplasm] → L-Alanine [extracellular] + L-Glutamine [cytoplasm] + Sodium [cytoplasm]
   Genes: Slc1a5
   MetaNetX MNXR100246

86. L-alanine/L-threonine Na-dependent exchange (Ala-L in)
   L-Alanine [extracellular] + Sodium [extracellular] + 13.3997 prot_Q3US35 [cytoplasm] + L-Threonine [cytoplasm] → L-Alanine [cytoplasm] + Sodium [cytoplasm] + L-Threonine [extracellular]
   Genes: Slc1a4
   MetaNetX MNXR95700

87. Transport of L-Ornithine into the cell in exchange for L-Alanine by b0,+AT transporter at the apical surfaces of the membranes of small intestine and renal cells.
   L-Alanine [cytoplasm] + Ornithine [extracellular] + 0.214418 prot_F7AUJ6 [cytoplasm] + 5.73536 prot_O55093 [cytoplasm] → L-Alanine [extracellular] + Ornithine [cytoplasm]
   Genes: Slc7a9 and Slc3a1
   MetaNetX MNXR102217

88. L-alanine/L-threonine Na-dependent exchange (Ala-L in)
   L-Alanine [extracellular] + Sodium [extracellular] + 5.17591 prot_Q3UFR4 [cytoplasm] + L-Threonine [cytoplasm] → L-Alanine [cytoplasm] + Sodium [cytoplasm] + L-Threonine [extracellular]
   Genes: Slc1a5
   MetaNetX MNXR95700

89. L-alanine/L-serine Na-dependent exchange (Ser-L in)
   L-Alanine [cytoplasm] + Sodium [extracellular] + 13.3997 prot_Q3US35 [cytoplasm] + L-Serine [extracellular] → L-Alanine [extracellular] + Sodium [cytoplasm] + L-Serine [cytoplasm]
   Genes: Slc1a4
   MetaNetX MNXR104330

90. L alanine reversible transport via proton symport
   L-Alanine [extracellular] + Proton [extracellular] + 1.21764 prot_Q8BHK3 [cytoplasm] → L-Alanine [cytoplasm] + Proton [cytoplasm]
   Genes: Slc36a2
   Rhea 29443, 29444; MetaNetX MNXR95704

91. L-alanine/L-serine Na-dependent exchange (Ser-L in)
   L-Alanine [cytoplasm] + Sodium [extracellular] + 5.17591 prot_Q3UFR4 [cytoplasm] + L-Serine [extracellular] → L-Alanine [extracellular] + Sodium [cytoplasm] + L-Serine [cytoplasm]
   Genes: Slc1a5
   MetaNetX MNXR104330

92. L alanine reversible transport via proton symport
   L-Alanine [extracellular] + Proton [extracellular] + 5.15124 prot_Q8K4D3 [cytoplasm] → L-Alanine [cytoplasm] + Proton [cytoplasm]
   Genes: Slc36a1
   Rhea 29443, 29444; MetaNetX MNXR95704

93. L-alanine/L-threonine Na-dependent exchange (Thr-L in)
   L-Alanine [cytoplasm] + Sodium [extracellular] + 13.3997 prot_Q3US35 [cytoplasm] + L-Threonine [extracellular] → L-Alanine [extracellular] + Sodium [cytoplasm] + L-Threonine [cytoplasm]
   Genes: Slc1a4
   MetaNetX MNXR104835

94. Alanine-Sodium symporter
   L-Alanine [extracellular] + Sodium [extracellular] + 14.2307 prot_Q8CFE6 [cytoplasm] → L-Alanine [cytoplasm] + Sodium [cytoplasm]
   Genes: Slc38a2
   Rhea 29283, 29284; MetaNetX MNXR95692

95. L-alanine/L-threonine Na-dependent exchange (Thr-L in)
   L-Alanine [cytoplasm] + Sodium [extracellular] + 5.17591 prot_Q3UFR4 [cytoplasm] + L-Threonine [extracellular] → L-Alanine [extracellular] + Sodium [cytoplasm] + L-Threonine [cytoplasm]
   Genes: Slc1a5
   MetaNetX MNXR104835

96. Alanine-Sodium symporter
   L-Alanine [extracellular] + Sodium [extracellular] + 3.93399 prot_E9QJY0 [cytoplasm] → L-Alanine [cytoplasm] + Sodium [cytoplasm]
   Genes: Slc7a2
   Rhea 29283, 29284; MetaNetX MNXR95692

97. Amino Acid-Polyamine-Organocation (APC) TCDB:2.A.3.8.1 (reversible)
   L-Alanine [cytoplasm] + 5.41019 prot_Q3UG45 [cytoplasm] + L-Serine [extracellular] → L-Alanine [extracellular] + L-Serine [cytoplasm]
   Genes: Slc7a5
   MetaNetX MNXR105516

98. Alanine-Sodium symporter
   L-Alanine [extracellular] + Sodium [extracellular] + 9.64522 prot_Q9JMA9 [cytoplasm] → L-Alanine [cytoplasm] + Sodium [cytoplasm]
   Genes: Slc6a14
   Rhea 29283, 29284; MetaNetX MNXR95692

99. Amino Acid-Polyamine-Organocation (APC) TCDB:2.A.3.8.1 (reversible)
   L-Alanine [cytoplasm] + L-Methionine [extracellular] + 5.41019 prot_Q3UG45 [cytoplasm] → L-Alanine [extracellular] + L-Methionine [cytoplasm]
   Genes: Slc7a5
   MetaNetX MNXR105517

100. Alanine-Sodium symporter
   L-Alanine [extracellular] + Sodium [extracellular] + 3.02091 prot_Q3UTL4 [cytoplasm] → L-Alanine [cytoplasm] + Sodium [cytoplasm]
   Genes: Slc7a1
   Rhea 29283, 29284; MetaNetX MNXR95692

101. Amino Acid-Polyamine-Organocation (APC) TCDB:2.A.3.8.1 (reversible)
   L-Alanine [cytoplasm] + 5.41019 prot_Q3UG45 [cytoplasm] + L-Tryptophan [extracellular] → L-Alanine [extracellular] + L-Tryptophan [cytoplasm]
   Genes: Slc7a5
   MetaNetX MNXR105518

102. Alanine-Sodium symporter
   L-Alanine [extracellular] + Sodium [extracellular] + 21.4115 prot_Q8K2P7 [cytoplasm] → L-Alanine [cytoplasm] + Sodium [cytoplasm]
   Genes: Slc38a1
   Rhea 29283, 29284; MetaNetX MNXR95692

103. Amino Acid-Polyamine-Organocation (APC) TCDB:2.A.3.8.1 (reversible)
   L-Alanine [cytoplasm] + L-Phenylalanine [extracellular] + 3.7228 prot_Q3UG45 [cytoplasm] → L-Alanine [extracellular] + L-Phenylalanine [cytoplasm]
   Genes: Slc7a5
   MetaNetX MNXR105519

104. Alanine-Sodium symporter
   L-Alanine [extracellular] + Sodium [extracellular] + 0.000979233 prot_Q9CVZ0 [cytoplasm] → L-Alanine [cytoplasm] + Sodium [cytoplasm]
   Genes: Slc38a4
   Rhea 29283, 29284; MetaNetX MNXR95692

105. Amino Acid-Polyamine-Organocation (APC) TCDB:2.A.3.8.1 (reversible)
   L-Alanine [cytoplasm] + 5.41019 prot_Q3UG45 [cytoplasm] + L-Tyrosine [extracellular] → L-Alanine [extracellular] + L-Tyrosine [cytoplasm]
   Genes: Slc7a5
   MetaNetX MNXR105520

106. Alanine-Sodium symporter
   L-Alanine [extracellular] + Sodium [extracellular] + 8.76837 prot_P70423 [cytoplasm] → L-Alanine [cytoplasm] + Sodium [cytoplasm]
   Genes: Slc7a3
   Rhea 29283, 29284; MetaNetX MNXR95692

107. Amino Acid-Polyamine-Organocation (APC) TCDB:2.A.3.8.1 (reversible)
   L-Alanine [cytoplasm] + L-Cysteine [extracellular] + 5.41019 prot_Q3UG45 [cytoplasm] → L-Alanine [extracellular] + L-Cysteine [cytoplasm]
   Genes: Slc7a5
   MetaNetX MNXR105521

108. Alanine-Sodium symporter
   L-Alanine [extracellular] + Sodium [extracellular] + 0.861531 prot_Q3TRY2 [cytoplasm] + 0.356007 prot_Q9ESG4 [cytoplasm] → L-Alanine [cytoplasm] + Sodium [cytoplasm]
   Genes: Slc6a19 and Cltrn
   Rhea 29283, 29284; MetaNetX MNXR95692

109. Amino Acid-Polyamine-Organocation (APC) TCDB:2.A.3.8.1 (reversible)
   L-Alanine [cytoplasm] + L-Leucine [extracellular] + 5.41019 prot_Q3UG45 [cytoplasm] → L-Alanine [extracellular] + L-Leucine [cytoplasm]
   Genes: Slc7a5
   MetaNetX MNXR105522

110. Alanine-Sodium symporter
   L-Alanine [extracellular] + Sodium [extracellular] + 1.28307 prot_C7ECU2 [cytoplasm] + 0.861531 prot_Q3TRY2 [cytoplasm] → L-Alanine [cytoplasm] + Sodium [cytoplasm]
   Genes: Slc6a19 and Ace2
   Rhea 29283, 29284; MetaNetX MNXR95692

111. Amino Acid-Polyamine-Organocation (APC) TCDB:2.A.3.8.1 (reversible)
   L-Alanine [cytoplasm] + L-Proline [extracellular] + 1.22443 prot_Q3UG45 [cytoplasm] → L-Alanine [extracellular] + L-Proline [cytoplasm]
   Genes: Slc7a5
   MetaNetX MNXR105523

112. Alanine transport (Na, H coupled)
   L-Alanine [extracellular] + Proton [cytoplasm] + 2 Sodium [extracellular] + 43.6163 prot_Q3U1J0 [cytoplasm] → L-Alanine [cytoplasm] + Proton [extracellular] + 2 Sodium [cytoplasm]
   Genes: Slc38a5
   MetaNetX MNXR95705

113. Amino Acid-Polyamine-Organocation (APC) TCDB:2.A.3.8.1 (reversible)
   L-Alanine [cytoplasm] + L-Asparagine [extracellular] + 5.41019 prot_Q3UG45 [cytoplasm] → L-Alanine [extracellular] + L-Asparagine [cytoplasm]
   Genes: Slc7a5
   MetaNetX MNXR105524

114. Alanine transport (Na, H coupled)
   L-Alanine [extracellular] + Proton [cytoplasm] + 2 Sodium [extracellular] + 7.04674 prot_Q9DCP2 [cytoplasm] → L-Alanine [cytoplasm] + Proton [extracellular] + 2 Sodium [cytoplasm]
   Genes: Slc38a3
   MetaNetX MNXR95705

115. Amino Acid-Polyamine-Organocation (APC) TCDB:2.A.3.8.1 (reversible)
   L-Alanine [cytoplasm] + 5.41019 prot_Q3UG45 [cytoplasm] + L-Valine [extracellular] → L-Alanine [extracellular] + L-Valine [cytoplasm]
   Genes: Slc7a5
   MetaNetX MNXR105525

116. Transport of Alanine by y+LAT1 or y+LAT2 with co-transporter of h in small intestine and kidney
   L-Alanine [extracellular] + L-Arginine [cytoplasm] + Proton [extracellular] + 0.0358097 prot_A0A1D5RMA4 [cytoplasm] + 0.298988 prot_P10852 [cytoplasm] → L-Alanine [cytoplasm] + L-Arginine [extracellular] + Proton [cytoplasm]
   Genes: Slc3a2 and Slc7a6
   MetaNetX MNXR95707

117. Amino Acid-Polyamine-Organocation (APC) TCDB:2.A.3.8.1 (reversible)
   L-Alanine [cytoplasm] + 5.41019 prot_Q3UG45 [cytoplasm] + L-Threonine [extracellular] → L-Alanine [extracellular] + L-Threonine [cytoplasm]
   Genes: Slc7a5
   MetaNetX MNXR105526

118. Transport of Alanine by y+LAT1 or y+LAT2 with co-transporter of h in small intestine and kidney
   L-Alanine [extracellular] + L-Arginine [cytoplasm] + Proton [extracellular] + 0.100433 prot_A0A0G2JE10 [cytoplasm] + 0.298988 prot_P10852 [cytoplasm] → L-Alanine [cytoplasm] + L-Arginine [extracellular] + Proton [cytoplasm]
   Genes: Slc7a7 and Slc3a2
   MetaNetX MNXR95707

119. Amino Acid-Polyamine-Organocation (APC) TCDB:2.A.3.8.1 (reversible)
   L-Alanine [cytoplasm] + L-Homoserine [extracellular] + 5.41019 prot_Q3UG45 [cytoplasm] → L-Alanine [extracellular] + L-Homoserine [cytoplasm]
   Genes: Slc7a5
   MetaNetX MNXR105527

120. HMR 9605
   L-Alanine [extracellular] + Proton [cytoplasm] + Sodium [extracellular] + 43.6163 prot_Q3U1J0 [cytoplasm] → L-Alanine [cytoplasm] + Proton [extracellular] + Sodium [cytoplasm]
   Genes: Slc38a5

121. Amino Acid-Polyamine-Organocation (APC) TCDB:2.A.3.8.1 (reversible)
   L-Alanine [cytoplasm] + L-Isoleucine [extracellular] + 5.41019 prot_Q3UG45 [cytoplasm] → L-Alanine [extracellular] + L-Isoleucine [cytoplasm]
   Genes: Slc7a5
   MetaNetX MNXR105528

122. Amino Acid-Polyamine-Organocation (APC) TCDB:2.A.3.8.1
   L-Alanine [extracellular] + 5.41019 prot_Q3UG45 [cytoplasm] + L-Serine [cytoplasm] → L-Alanine [cytoplasm] + L-Serine [extracellular]
   Genes: Slc7a5
   MetaNetX MNXR105516

123. Y+LAT2 Utilized transport
   L-Alanine [cytoplasm] + Glycine [extracellular] + Sodium [extracellular] + 0.567977 prot_A0A1D5RMA4 [cytoplasm] → L-Alanine [extracellular] + Glycine [cytoplasm] + Sodium [cytoplasm]
   Genes: Slc7a6
   MetaNetX MNXR105614

124. Amino Acid-Polyamine-Organocation (APC) TCDB:2.A.3.8.1
   L-Alanine [extracellular] + L-Methionine [cytoplasm] + 5.41019 prot_Q3UG45 [cytoplasm] → L-Alanine [cytoplasm] + L-Methionine [extracellular]
   Genes: Slc7a5
   MetaNetX MNXR105517

125. Y+LAT2 Utilized transport
   L-Alanine [cytoplasm] + L-Methionine [extracellular] + Sodium [extracellular] + 0.390777 prot_A0A1D5RMA4 [cytoplasm] → L-Alanine [extracellular] + L-Methionine [cytoplasm] + Sodium [cytoplasm]
   Genes: Slc7a6
   MetaNetX MNXR105660

126. Amino Acid-Polyamine-Organocation (APC) TCDB:2.A.3.8.1
   L-Alanine [extracellular] + 5.41019 prot_Q3UG45 [cytoplasm] + L-Tryptophan [cytoplasm] → L-Alanine [cytoplasm] + L-Tryptophan [extracellular]
   Genes: Slc7a5
   MetaNetX MNXR105518

127. Y+LAT2 Utilized transport
   L-Alanine [cytoplasm] + Sodium [extracellular] + 0.555858 prot_A0A1D5RMA4 [cytoplasm] + L-Tryptophan [extracellular] → L-Alanine [extracellular] + Sodium [cytoplasm] + L-Tryptophan [cytoplasm]
   Genes: Slc7a6
   MetaNetX MNXR105675

128. Amino Acid-Polyamine-Organocation (APC) TCDB:2.A.3.8.1
   L-Alanine [extracellular] + L-Phenylalanine [cytoplasm] + 3.7228 prot_Q3UG45 [cytoplasm] → L-Alanine [cytoplasm] + L-Phenylalanine [extracellular]
   Genes: Slc7a5
   MetaNetX MNXR105519

129. Y+LAT2 Utilized transport
   L-Alanine [cytoplasm] + Sodium [extracellular] + L-Phenylalanine [extracellular] + 0.205266 prot_A0A1D5RMA4 [cytoplasm] → L-Alanine [extracellular] + Sodium [cytoplasm] + L-Phenylalanine [cytoplasm]
   Genes: Slc7a6
   MetaNetX MNXR105690

130. Amino Acid-Polyamine-Organocation (APC) TCDB:2.A.3.8.1
   L-Alanine [extracellular] + 5.41019 prot_Q3UG45 [cytoplasm] + L-Tyrosine [cytoplasm] → L-Alanine [cytoplasm] + L-Tyrosine [extracellular]
   Genes: Slc7a5
   MetaNetX MNXR105520

131. Y+LAT2 Utilized transport
   L-Alanine [cytoplasm] + Sodium [extracellular] + 0.249061 prot_A0A1D5RMA4 [cytoplasm] + L-Tyrosine [extracellular] → L-Alanine [extracellular] + Sodium [cytoplasm] + L-Tyrosine [cytoplasm]
   Genes: Slc7a6
   MetaNetX MNXR105705

132. Amino Acid-Polyamine-Organocation (APC) TCDB:2.A.3.8.1
   L-Alanine [extracellular] + L-Cysteine [cytoplasm] + 5.41019 prot_Q3UG45 [cytoplasm] → L-Alanine [cytoplasm] + L-Cysteine [extracellular]
   Genes: Slc7a5
   MetaNetX MNXR105521

133. Y+LAT2 Utilized transport
   L-Alanine [cytoplasm] + L-Leucine [extracellular] + Sodium [extracellular] + 0.477838 prot_A0A1D5RMA4 [cytoplasm] → L-Alanine [extracellular] + L-Leucine [cytoplasm] + Sodium [cytoplasm]
   Genes: Slc7a6
   MetaNetX MNXR105730

134. Amino Acid-Polyamine-Organocation (APC) TCDB:2.A.3.8.1
   L-Alanine [extracellular] + L-Leucine [cytoplasm] + 5.41019 prot_Q3UG45 [cytoplasm] → L-Alanine [cytoplasm] + L-Leucine [extracellular]
   Genes: Slc7a5
   MetaNetX MNXR105522

135. Y+LAT2 Utilized transport
   L-Alanine [cytoplasm] + Sodium [extracellular] + L-Proline [extracellular] + 0.286707 prot_A0A1D5RMA4 [cytoplasm] → L-Alanine [extracellular] + Sodium [cytoplasm] + L-Proline [cytoplasm]
   Genes: Slc7a6
   MetaNetX MNXR105745

136. Amino Acid-Polyamine-Organocation (APC) TCDB:2.A.3.8.1
   L-Alanine [extracellular] + L-Proline [cytoplasm] + 1.22443 prot_Q3UG45 [cytoplasm] → L-Alanine [cytoplasm] + L-Proline [extracellular]
   Genes: Slc7a5
   MetaNetX MNXR105523

137. Y+LAT2 Utilized transport
   L-Alanine [cytoplasm] + Sodium [extracellular] + 0.567977 prot_A0A1D5RMA4 [cytoplasm] + L-Valine [extracellular] → L-Alanine [extracellular] + Sodium [cytoplasm] + L-Valine [cytoplasm]
   Genes: Slc7a6
   MetaNetX MNXR105770

138. Amino Acid-Polyamine-Organocation (APC) TCDB:2.A.3.8.1
   L-Alanine [extracellular] + L-Asparagine [cytoplasm] + 5.41019 prot_Q3UG45 [cytoplasm] → L-Alanine [cytoplasm] + L-Asparagine [extracellular]
   Genes: Slc7a5
   MetaNetX MNXR105524

139. Y+LAT2 Utilized transport
   L-Alanine [cytoplasm] + L-Homoserine [extracellular] + Sodium [extracellular] + 0.567977 prot_A0A1D5RMA4 [cytoplasm] → L-Alanine [extracellular] + L-Homoserine [cytoplasm] + Sodium [cytoplasm]
   Genes: Slc7a6
   MetaNetX MNXR105795

140. Amino Acid-Polyamine-Organocation (APC) TCDB:2.A.3.8.1
   L-Alanine [extracellular] + 5.41019 prot_Q3UG45 [cytoplasm] + L-Valine [cytoplasm] → L-Alanine [cytoplasm] + L-Valine [extracellular]
   Genes: Slc7a5
   MetaNetX MNXR105525

141. Y+LAT2 Utilized transport
   L-Alanine [cytoplasm] + L-Isoleucine [extracellular] + Sodium [extracellular] + 0.567977 prot_A0A1D5RMA4 [cytoplasm] → L-Alanine [extracellular] + L-Isoleucine [cytoplasm] + Sodium [cytoplasm]
   Genes: Slc7a6
   MetaNetX MNXR105810

142. Amino Acid-Polyamine-Organocation (APC) TCDB:2.A.3.8.1
   L-Alanine [extracellular] + 5.41019 prot_Q3UG45 [cytoplasm] + L-Threonine [cytoplasm] → L-Alanine [cytoplasm] + L-Threonine [extracellular]
   Genes: Slc7a5
   MetaNetX MNXR105526

143. Amino Acid-Polyamine-Organocation (APC) TCDB:2.A.3.8.15
   L-Alanine [cytoplasm] + L-Lysine [extracellular] + 0.269099 prot_F7AUJ6 [cytoplasm] → L-Alanine [extracellular] + L-Lysine [cytoplasm]
   Genes: Slc7a9
   MetaNetX MNXR105904

144. Amino Acid-Polyamine-Organocation (APC) TCDB:2.A.3.8.1
   L-Alanine [extracellular] + L-Homoserine [cytoplasm] + 5.41019 prot_Q3UG45 [cytoplasm] → L-Alanine [cytoplasm] + L-Homoserine [extracellular]
   Genes: Slc7a5
   MetaNetX MNXR105527

145. Amino Acid-Polyamine-Organocation (APC) TCDB:2.A.3.8.15
   L-Alanine [cytoplasm] + L-Arginine [extracellular] + 0.269099 prot_F7AUJ6 [cytoplasm] → L-Alanine [extracellular] + L-Arginine [cytoplasm]
   Genes: Slc7a9
   MetaNetX MNXR105920

146. Amino Acid-Polyamine-Organocation (APC) TCDB:2.A.3.8.1
   L-Alanine [extracellular] + L-Isoleucine [cytoplasm] + 5.41019 prot_Q3UG45 [cytoplasm] → L-Alanine [cytoplasm] + L-Isoleucine [extracellular]
   Genes: Slc7a5
   MetaNetX MNXR105528

147. Amino Acid-Polyamine-Organocation (APC) TCDB:2.A.3.8.15
   L-Alanine [cytoplasm] + L-Histidine [extracellular] + 0.269099 prot_F7AUJ6 [cytoplasm] → L-Alanine [extracellular] + L-Histidine [cytoplasm]
   Genes: Slc7a9
   MetaNetX MNXR105950

148. Y+LAT2 Utilized transport
   L-Alanine [extracellular] + Glycine [cytoplasm] + Sodium [extracellular] + 0.567977 prot_A0A1D5RMA4 [cytoplasm] → L-Alanine [cytoplasm] + Glycine [extracellular] + Sodium [cytoplasm]
   Genes: Slc7a6
   MetaNetX MNXR105629

149. Amino Acid-Polyamine-Organocation (APC) TCDB:2.A.3.8.15
   L-Alanine [cytoplasm] + L-Citrulline [extracellular] + 0.106384 prot_F7AUJ6 [cytoplasm] → L-Alanine [extracellular] + L-Citrulline [cytoplasm]
   Genes: Slc7a9
   MetaNetX MNXR105966

150. Y+LAT2 Utilized transport
   L-Alanine [extracellular] + L-Methionine [cytoplasm] + Sodium [extracellular] + 0.390777 prot_A0A1D5RMA4 [cytoplasm] → L-Alanine [cytoplasm] + L-Methionine [extracellular] + Sodium [cytoplasm]
   Genes: Slc7a6
   MetaNetX MNXR105630

151. Transport of L-Methionine into the intestinal cells by ATB0 transporter
   Chloride [extracellular] + L-Methionine [extracellular] + 2 Sodium [extracellular] + 5.39768 prot_Q9JMA9 [cytoplasm] → Chloride [cytoplasm] + L-Methionine [cytoplasm] + 2 Sodium [cytoplasm]
   Genes: Slc6a14
   MetaNetX MNXR101471

152. 3-Methyl-Crotonyl-Glycine Transport, Extracellular
   3-Methylcrotonoylglycine [cytoplasm] + Chloride [cytoplasm] + 3 Sodium [cytoplasm] + 2.6393 prot_Q761V0 [cytoplasm] → 3-Methylcrotonoylglycine [extracellular] + Chloride [extracellular] + 3 Sodium [extracellular]
   Genes: Slc6a5

153. 3-Methyl-Crotonyl-Glycine Transport, Extracellular (reversible)
   3-Methylcrotonoylglycine [extracellular] + Chloride [extracellular] + 3 Sodium [extracellular] + 2.6393 prot_Q761V0 [cytoplasm] → 3-Methylcrotonoylglycine [cytoplasm] + Chloride [cytoplasm] + 3 Sodium [cytoplasm]
   Genes: Slc6a5

154. Isovalerylglycine Transport, Extracellular
   Isovalerylglycine [cytoplasm] + Chloride [cytoplasm] + 3 Sodium [cytoplasm] + 2.96133 prot_Q761V0 [cytoplasm] → Isovalerylglycine [extracellular] + Chloride [extracellular] + 3 Sodium [extracellular]
   Genes: Slc6a5

155. Isovalerylglycine Transport, Extracellular (reversible)
   Isovalerylglycine [extracellular] + Chloride [extracellular] + 3 Sodium [extracellular] + 2.96133 prot_Q761V0 [cytoplasm] → Isovalerylglycine [cytoplasm] + Chloride [cytoplasm] + 3 Sodium [cytoplasm]
   Genes: Slc6a5

156. 2-Methylbutyrylglycine Transport, Extracellular
   2-Methylbutyrylglycine [cytoplasm] + Chloride [cytoplasm] + 3 Sodium [cytoplasm] + 4.79025 prot_Q761V0 [cytoplasm] → 2-Methylbutyrylglycine [extracellular] + Chloride [extracellular] + 3 Sodium [extracellular]
   Genes: Slc6a5

157. 2-Methylbutyrylglycine Transport, Extracellular (reversible)
   2-Methylbutyrylglycine [extracellular] + Chloride [extracellular] + 3 Sodium [extracellular] + 4.79025 prot_Q761V0 [cytoplasm] → 2-Methylbutyrylglycine [cytoplasm] + Chloride [cytoplasm] + 3 Sodium [cytoplasm]
   Genes: Slc6a5

Subsystem: Transport, extracellular